Methionine and cysteine metabolism in an organism or community that the file does not name
Subsystem of MegaModel for ASV04297;seqs=595;samples=13 from 2 members (ModelSEED/MicrobiomeNotebooks), a genome-scale metabolic model of an organism or community that the file does not name. It holds 5 reactions and 5 genes.
The model file names no subsystems; reactions are grouped by the subsystem or pathway that their identifiers have in BiGG, VMH, KEGG or MetaCyc, so a group may be only a fragment of its pathway.

1. Adenosylhomocysteinase (AHC), EC 3.3.1.1
   S-Adenosyl-L-homocysteine + H2O ⇌ L-homocysteine + Adenosine  (cytosol)
   Genes: FC14_RS09120

2. S-adenosylhomocysteine nucleosidase reversible (AHCYSNS_r), EC 3.2.2.9
   S-Adenosyl-L-homocysteine + H2O ⇌ S-Ribosyl-L-homocysteine + Adenine  (cytosol)
   Genes: FC14_RS03475 and FC14_RS03475

3. cysteine synthase (Thiosulfate) (CYSS3r), EC 2.5.1.47
   O-Acetyl-L-serine + Reduced thioredoxin + thiosulfate(2-) ⇌ Acetate + L-cysteine + H+ + Sulfite + Oxidized thioredoxin  (cytosol)
   Genes: FC14_RS04600

4. L-methionine-S-oxide reductase, reversible (METSOXR1r), EC 1.8.4.13, 1.8.4.14
   L-Methionine Sulfoxide + Reduced thioredoxin ⇌ H2O + L-methionine + Oxidized thioredoxin  (cytosol)
   Genes: FC14_RS09150

5. L-Serine Ammonia-Lyase Ec:4.3.1.17 (r0060)
   L-serine → Ammonium + Pyruvate  (cytosol)
   Genes: FC14_RS04350 and unknown gene

Genes: FC14_RS09120, FC14_RS03475, FC14_RS04600, FC14_RS09150, FC14_RS04350